One subsystem of GCA_000012845.1 (dienerlab/2026_strain_course), a genome-scale metabolic model of an organism or community that the file does not name: 10 reactions and 3 genes.

- Glucose-1-phosphate ⇌ D-glucose-6-phosphate in the cytosol. alpha-D-Glucose 1-phosphate 1,6-phosphomutase (EC 5.4.2.2), encoded by CP000140_1_2129.
- Ribose 1-phosphate ⇌ ribose-5-phosphate in the cytosol. D-Ribose 1,5-phosphomutase (EC 5.4.2.2), encoded by CP000140_1_2129.
- Maltose ⇌ TRHL in the cytosol. Maltose alpha-D-glucosylmutase (EC 5.4.99.16), encoded by CP000140_1_942.
- alpha-Maltose ⇌ TRHL in the cytosol. Maltose alpha-D-glucosylmutase (EC 5.4.99.16), encoded by CP000140_1_942.
- beta-Maltose ⇌ TRHL in the cytosol. Maltose alpha-D-glucosylmutase (EC 5.4.99.16), encoded by CP000140_1_942.
- alpha-D-Hexose 1-phosphate ⇌ alpha-D-Hexose 6-phosphate in the cytosol. alpha-D-Hexose 1-phosphate 1,6-phosphomutase (EC 5.4.2.2), encoded by CP000140_1_2129.
- branching glycogen → Glycogen in the cytosol. 1,4-alpha-glucan branching enzyme (glycogen -> bglycogen) (EC 2.4.1.18), encoded by CP000140_1_1757.
- Amylose ⇌ Glycogen in the cytosol. 1,4-alpha-glucan branching enzyme (EC 2.4.1.18), encoded by CP000140_1_1757.
- Glucose-1-phosphate ⇌ beta-D-Glucose 6-phosphate in the cytosol. alpha-D-glucose 1,6-phosphomutase (EC 5.4.2.2), encoded by CP000140_1_2129.
- Ribose 1-phosphate ⇌ alpha-D-Ribose 5-phosphate in the cytosol. D-Ribose 1,5-phosphomutase (EC 5.4.2.2), encoded by CP000140_1_2129.

Genes: CP000140_1_2129, CP000140_1_942, CP000140_1_1757

Subsystem: glycogen biosynthesis III (from alpha-maltose 1-phosphate)